Phosphatidylcholine Biosynthesis PC(22:1(13Z)/18:3(6Z,9Z,12Z)) (SMP0014833, PW015704)

Organism: Homo sapiens
Category: Metabolite Pathway / Metabolic

Summary
Phosphatidylcholines (PC) are a class of phospholipids that incorporate a phosphocholine headgroup into a diacylglycerol backbone. They are the most abundant phospholipid in eukaryotic cell membranes and has both structural and signalling roles. In eukaryotes, there exist two phosphatidylcholine biosynthesis pathways: the Kennedy pathway and the methylation pathway. The Kennedy pathway begins with the direct phosphorylation of free choline into phosphocholine followed by conversion into CDP-choline and subsequently phosphatidylcholine. It is the major synthesis route in animals. The methylation pathway involves the 3 successive methylations of phosphatidylethanolamine to form phosphatidylcholine. The first reaction of the Kennedy pathway involves the cytosol-localized enzyme choline/ethanolamine kinase catalyzing the conversion of choline into phosphocholine. Second, choline-phosphate cytidylyltransferase, localized to the endoplasmic reticulum membrane, catalyzes the conversion of phosphocholine to CDP-choline. Last, choline/ethanolaminephosphotransferase catalyzes phosphatidylcholine biosynthesis from CDP-choline. It requires either magnesium or manganese ions as cofactors. A parallel Kennedy pathway forms phosphatidylethanolamine from ethanolamine - the only difference being a different enzyme, ethanolamine-phosphate cytidylyltransferase, catalyzing the second step. Phosphatidylethanolamine is also synthesized from phosphatidylserine in the mitochondrial membrane by phosphatidylserine decarboxylase. Phosphatidylethanolamine funnels into the methylation pathway in which phosphatidylethanolamine N-methyltransferase (PEMT) then catalyzes three sequential N-methylation steps to convert phosphatidylethanolamine to phosphatidylcholine. PEMT uses S-adenosyl-L-methionine as a methyl donor.

Reactions
1. PS(22:1(13Z)/18:3(6Z,9Z,12Z)) => Carbon dioxide + PE(22:1(13Z)/18:3(6Z,9Z,12Z)); catalyst: Phosphatidylserine decarboxylase proenzyme (PISD)
2. PE(22:1(13Z)/18:3(6Z,9Z,12Z)) + S-Adenosylmethionine => S-Adenosylhomocysteine + PE-NMe(22:1(13Z)/18:3(6Z,9Z,12Z)); catalyst: Phosphatidylethanolamine N-methyltransferase (PEMT)
3. PE-NMe(22:1(13Z)/18:3(6Z,9Z,12Z)) + S-Adenosylmethionine => S-Adenosylhomocysteine + PE-NMe2(22:1(13Z)/18:3(6Z,9Z,12Z)); catalyst: Phosphatidylethanolamine N-methyltransferase (PEMT); EC 2.1.1.71
4. PE-NMe2(22:1(13Z)/18:3(6Z,9Z,12Z)) + S-Adenosylmethionine => S-Adenosylhomocysteine + PC(22:1(13Z)/18:3(6Z,9Z,12Z)); catalyst: Phosphatidylethanolamine N-methyltransferase (PEMT); EC 2.1.1.71
5. Ethanolamine + Adenosine triphosphate => Adenosine diphosphate + Hydrogen Ion + O-Phosphoethanolamine; catalyst: Choline kinase alpha (CHKA); EC 2.7.1.82
6. Cytidine triphosphate + O-Phosphoethanolamine => CDP-Ethanolamine + Pyrophosphate; catalyst: Ethanolamine-phosphate cytidylyltransferase (PCYT2); EC 2.7.7.14
7. CDP-Ethanolamine + DG(22:1(13Z)/18:3(6Z,9Z,12Z)/0:0) => Cytidine monophosphate + PE(22:1(13Z)/18:3(6Z,9Z,12Z)); catalyst: Choline/ethanolaminephosphotransferase 1 (CEPT1)
8. Choline + Adenosine triphosphate => Adenosine diphosphate + Phosphorylcholine; catalyst: Choline kinase alpha (CHKA)
9. Cytidine triphosphate + Phosphorylcholine => CDP-Choline + Pyrophosphate; catalyst: Choline-phosphate cytidylyltransferase A (PCYT1A); EC 2.7.7.15
10. CDP-Choline + DG(22:1(13Z)/18:3(6Z,9Z,12Z)/0:0) => Cytidine monophosphate + Hydrogen Ion + PC(22:1(13Z)/18:3(6Z,9Z,12Z)); catalyst: Choline/ethanolaminephosphotransferase 1 (CEPT1)

Proteins
Phosphatidylethanolamine N-methyltransferase (PEMT, Q9UBM1); Phosphatidylserine decarboxylase proenzyme (PISD, Q9UG56); Ethanolamine-phosphate cytidylyltransferase (PCYT2, Q99447); Choline/ethanolaminephosphotransferase 1 (CEPT1, Q9Y6K0); Choline kinase alpha (CHKA, P35790); Choline-phosphate cytidylyltransferase A (PCYT1A, P49585)

Metabolites
Adenosine diphosphate; Adenosine triphosphate; CDP-Choline; CDP-Ethanolamine; Carbon dioxide; Choline; Cytidine monophosphate; Cytidine triphosphate; DG(22:1(13Z)/18:3(6Z,9Z,12Z)/0:0); Ethanolamine; Hydrogen Ion; O-Phosphoethanolamine; PC(22:1(13Z)/18:3(6Z,9Z,12Z)); PE(22:1(13Z)/18:3(6Z,9Z,12Z)); PE-NMe(22:1(13Z)/18:3(6Z,9Z,12Z)); PE-NMe2(22:1(13Z)/18:3(6Z,9Z,12Z)); PS(22:1(13Z)/18:3(6Z,9Z,12Z)); Phosphorylcholine; Pyrophosphate; S-Adenosylhomocysteine; S-Adenosylmethionine

References
PMID 19915674, PMID 22791820, PMID 10893425, PMID 24387990, PMID 24387991, PMID 7918629, PMID 9083101, PMID 14702039